Cardiolipin Biosynthesis CL(8:0/i-18:0/25:0/a-25:0) (SMP0460109)

Organism: Homo sapiens
Category: Metabolite Pathway / Metabolic

Description:
Cardiolipin (CL) is an important component of the inner mitochondrial membrane where it constitutes about 20% of the total lipid composition. It is essential for the optimal function of numerous enzymes that are involved in mitochondrial energy metabolism (Wikipedia). Cardiolipin biosynthesis occurs mainly in the mitochondria, but there also exists an alternative synthesis route for CDP-diacylglycerol that takes place in the endoplasmic reticulum. This second route may supplement this pathway. All membrane-localized enzymes are coloured dark green in the image. First, dihydroxyacetone phosphate (or glycerone phosphate) from glycolysis is used by the cytosolic enzyme glycerol-3-phosphate dehydrogenase [NAD(+)] to synthesize sn-glycerol 3-phosphate. Second, the mitochondrial outer membrane enzyme glycerol-3-phosphate acyltransferase esterifies an acyl-group to the sn-1 position of sn-glycerol 3-phosphate to form 1-acyl-sn-glycerol 3-phosphate (lysophosphatidic acid or LPA). Third, the enzyme 1-acyl-sn-glycerol-3-phosphate acyltransferase converts LPA into phosphatidic acid (PA or 1,2-diacyl-sn-glycerol 3-phosphate) by esterifying an acyl-group to the sn-2 position of the glycerol backbone. PA is then transferred to the inner mitochondrial membrane to continue cardiolipin synthesis. Fourth, magnesium-dependent phosphatidate cytidylyltransferase catalyzes the conversion of PA into CDP-diacylglycerol. Fifth, CDP-diacylglycerol--glycerol-3-phosphate 3-phosphatidyltransferase synthesizes phosphatidylglycerophosphate (PGP). Sixth, phosphatidylglycerophosphatase and protein-tyrosine phosphatase dephosphorylates PGP to form phosphatidylglycerol (PG). Last, cardiolipin synthase catalyzes the synthesis of cardiolipin by transferring a phosphatidyl group from a second CDP-diacylglycerol to PG. It requires a divalent metal cation cofactor.

Reactions among these elements:
1. Dihydroxyacetone phosphate + NADH => Glycerol 3-phosphate + NAD; catalysed by Glycerol-3-phosphate dehydrogenase [NAD(+)], cytoplasmic (GPD1)
2. Octanoyl-CoA + Glycerol 3-phosphate => Coenzyme A + LysoPA(8:0/0:0); catalysed by Glycerol-3-phosphate acyltransferase (GPAM)
3. LysoPA(8:0/0:0) + Isooctadecanoyl-CoA => Coenzyme A + PA(8:0/i-18:0); catalysed by 1-Acyl-sn-glycerol-3-phosphate acyltransferase epsilon

Proteins:
Glycerol-3-phosphate dehydrogenase [NAD(+)], cytoplasmic (GPD1, P21695); 1-Acyl-sn-glycerol-3-phosphate acyltransferase epsilon (AGPAT5, Q9NUQ2); Phosphatidate cytidylyltransferase 2 (CDS2, O95674); CDP-diacylglycerol--glycerol-3-phosphate 3-phosphatidyltransferase, mitochondrial (PGS1, Q32NB8); Phosphatidylglycerophosphatase and protein-tyrosine phosphatase 1 (PTPMT1, Q8WUK0); Cardiolipin synthase (CRLS1, Q9UJA2); Glycerol-3-phosphate acyltransferase

Genes in the diagram:
GPAM

Metabolites:
Coenzyme A; Cytidine monophosphate; Cytidine triphosphate; Dihydroxyacetone phosphate; Glycerol 3-phosphate; Hydrogen Ion; Isooctadecanoyl-CoA; LysoPA(8:0/0:0); NAD; NADH; Octanoyl-CoA; PA(8:0/i-18:0); PG(16:0/16:0); Phosphate; Pyrophosphate; Water

References:
PMID 16678169, PMID 21173190, PMID 22409430, PMID 18238778, PMID 16460752, PMID 24549054, PMID 7772607, PMID 14702039, PMID 17974005